Cardiolipin Biosynthesis CL(15:0/16:0/18:0/25:0) (SMP0279092)

Organism: Mus musculus
Category: Metabolite Pathway / Metabolic

Summary:
Cardiolipin (CL) is an important component of the inner mitochondrial membrane where it constitutes about 20% of the total lipid composition. It is essential for the optimal function of numerous enzymes that are involved in mitochondrial energy metabolism (Wikipedia). Cardiolipin biosynthesis occurs mainly in the mitochondria, but there also exists an alternative synthesis route for CDP-diacylglycerol that takes place in the endoplasmic reticulum. This second route may supplement this pathway. All membrane-localized enzymes are coloured dark green in the image. First, dihydroxyacetone phosphate (or glycerone phosphate) from glycolysis is used by the cytosolic enzyme glycerol-3-phosphate dehydrogenase [NAD(+)] to synthesize sn-glycerol 3-phosphate. Second, the mitochondrial outer membrane enzyme glycerol-3-phosphate acyltransferase esterifies an acyl-group to the sn-1 position of sn-glycerol 3-phosphate to form 1-acyl-sn-glycerol 3-phosphate (lysophosphatidic acid or LPA). Third, the enzyme 1-acyl-sn-glycerol-3-phosphate acyltransferase converts LPA into phosphatidic acid (PA or 1,2-diacyl-sn-glycerol 3-phosphate) by esterifying an acyl-group to the sn-2 position of the glycerol backbone. PA is then transferred to the inner mitochondrial membrane to continue cardiolipin synthesis. Fourth, magnesium-dependent phosphatidate cytidylyltransferase catalyzes the conversion of PA into CDP-diacylglycerol. Fifth, CDP-diacylglycerol--glycerol-3-phosphate 3-phosphatidyltransferase synthesizes phosphatidylglycerophosphate (PGP). Sixth, phosphatidylglycerophosphatase and protein-tyrosine phosphatase dephosphorylates PGP to form phosphatidylglycerol (PG). Last, cardiolipin synthase catalyzes the synthesis of cardiolipin by transferring a phosphatidyl group from a second CDP-diacylglycerol to PG. It requires a divalent metal cation cofactor.

References:
PMID 3027100, PMID 3755721, PMID 3015943, PMID 1721057, PMID 16682971, PMID 16141072